A KEGG organism pathway
Organism: Listeria monocytogenes serotype 7 SLCC2482 (Prokaryotes > Bacteria > Bacilli > Listeria)
The steps and any description are KEGG's general ones. This genome's genes are matched to them by orthology.

Reaction sequence 1:
1. Acetyl-CoA <=> Acetyl phosphate. Acetyl-CoA + Orthophosphate <=> CoA + Acetyl phosphate (R00230, EC 2.3.1.8). Catalysed by phosphate acetyltransferase: pta (LMOSLCC2482_2164).
2. Acetyl phosphate <=> Acetate. ATP + Acetate <=> ADP + Acetyl phosphate (R00315, EC 2.7.2.1). Catalysed by acetate kinase: ackA-2 (LMOSLCC2482_1638), ackA-1 (LMOSLCC2482_1207).

Further reactions:
  L-Cysteate => Taurine. L-Cysteate <=> Taurine + CO2 (R01682, EC 4.1.1.15). Catalysed by glutamate decarboxylase: LMOSLCC2482_0451, gadG (LMOSLCC2482_2366), gadB (LMOSLCC2482_2436).
  L-Alanine <=> Pyruvate. L-Alanine + NAD+ + H2O <=> Pyruvate + Ammonia + NADH + H+ (R00396, EC 1.4.1.1). Catalysed by alanine dehydrogenase: ald (LMOSLCC2482_1636).
  3-Sulfino-L-alanine => Hypotaurine. 3-Sulfino-L-alanine <=> Hypotaurine + CO2 (R02466, EC 4.1.1.15). Catalysed by glutamate decarboxylase: LMOSLCC2482_0451, gadG, gadB.

Compounds on the reference map, across all species:
Pyruvate; Acetyl-CoA; L-Glutamate; 2-Oxoglutarate; Acetate; L-Alanine; Acetaldehyde; Sulfite; L-Cysteine; Acetyl phosphate; Taurine; L-Cysteate; Hypotaurine; Sulfoacetaldehyde; 3-Sulfino-L-alanine; Cysteamine; Taurocyamine; N-Phosphotaurocyamine; Taurocholate; 2-Hydroxyethanesulfonate; 5-L-Glutamyl-taurine; Aminoacetaldehyde; Sulfoacetate; Sulfoacetyl-CoA

Name of this pathway: Taurine and hypotaurine metabolism - Listeria monocytogenes serotype 7 SLCC2482
KEGG pathway lmz00430
Class: Metabolism > Metabolism of other amino acids

Modules complete in this genome:
  Phosphate acetyltransferase-acetate kinase pathway, acetyl-CoA => acetate (M00579)

Related pathways:
  Cysteine and methionine metabolism; Cyanoamino acid metabolism; Glutathione metabolism; Pyruvate metabolism; Sulfur metabolism
